EMBL GEMs Ruminococcus gnavus AGR2154: Lysine biosynthesis
Organism: Ruminococcus gnavus AGR2154
3 reactions and 1 gene.
The model file names no subsystems; reactions are grouped by the subsystem or pathway that their identifiers have in BiGG, VMH, KEGG or MetaCyc, so a group may be only a fragment of its pathway.

1. L-2,3,4,5-tetrahydrodipicolinate N2-acetyltransferase, EC 2.3.1.89
   Acetyl-CoA + H2O + 2,3,4,5-Tetrahydrodipicolinate => CoA + N-Acetyl-L-2-amino-6-oxopimelate  (cytosol)

2. E N-acetyl-L,L-diaminopimelate aminotransferase, EC 2.6.1.-
   L-Glutamate + N-Acetyl-L-2-amino-6-oxopimelate <=> 2-Oxoglutarate + N6-Acetyl-LL-2,6-diaminoheptanedioate  (cytosol)
   Genes: WP_024852607.1

3. N-acetyl-L,L-diaminopimelate deacetylase, EC 3.5.1.47
   H2O + N6-Acetyl-LL-2,6-diaminoheptanedioate <=> LL-2,6-Diaminoheptanedioate + Acetate  (cytosol)